Organism: Homo sapiens
Category: Metabolic

Description:
A triglyceride (TG, triacylglycerol, TAG, or triacylglyceride) is an ester derived from glycerol and three fatty acids. Triglycerides are the main constituents of body fat in humans and other animals, as well as vegetable fat. They are also present in the blood to enable the bidirectional transference of adipose fat and blood glucose from the liver, and are a major component of human skin oils. (Wikipedia) De novo biosynthesis of triglycerides is also known as the phosphatidic acid pathway, and it is mainly associated with the liver and adipose tissue. All membrane-localized enzymes are coloured dark green in the image. First, dihydroxyacetone phosphate (or glycerone phosphate) from glycolysis is used by the cytosolic enzyme glycerol-3-phosphate dehydrogenase [NAD(+)] to synthesize sn-glycerol 3-phosphate. Second, the mitochondrial outer membrane enzyme glycerol-3-phosphate acyltransferase esterifies an acyl-group to the sn-1 position of sn-glycerol 3-phosphate to form 1-acyl-sn-glycerol 3-phosphate (lysophosphatidic acid or LPA). The next three steps are localized to the endoplasmic reticulum membrane. The enzyme 1-acyl-sn-glycerol-3-phosphate acyltransferase converts LPA into phosphatidic acid (1,2-diacyl-sn-glycerol 3-phosphate) by esterifying an acyl-group to the sn-2 position of the glycerol backbone. Next, magnesium-dependent phosphatidate phosphatase catalyzes the conversion of phosphatidic acid into diacylglycerol. Last, the enzyme diacylglycerol O-acyltransferase synthesizes triacylglycerol from diacylglycerol and a fatty acyl-CoA.

Steps:
1. NADH + Dihydroxyacetone phosphate + Hydrogen Ion => NAD + Glycerol 3-phosphate; enzyme: Glycerol-3-phosphate dehydrogenase [NAD(+)], cytoplasmic (GPD1)
2. Stearoyl-CoA + Glycerol 3-phosphate => Coenzyme A + LPA(18:0/0:0); enzyme: Glycerol-3-phosphate acyltransferase 1, mitochondrial (GPAM)
3. LPA(18:0/0:0) + Oleoyl-CoA => Coenzyme A + PA(18:0/18:1(9Z)); enzyme: 1-acyl-sn-glycerol-3-phosphate acyltransferase alpha (AGPAT1)
4. Water + PA(18:0/18:1(9Z)) => DG(18:0/18:1(9Z)/0:0) + Phosphate; enzyme: Phosphatidate phosphatase LPIN1 (LPIN1)
5. DG(18:0/18:1(9Z)/0:0) + alpha-Linolenoyl-CoA => Coenzyme A + TG(18:0/18:1(9Z)/18:3(9Z,12Z,15Z)); enzyme: Diacylglycerol O-acyltransferase 1 (DGAT1)

Linked pathways:
Glycolysis via Dihydroxyacetone phosphate

Proteins:
Glycerol-3-phosphate acyltransferase 1, mitochondrial (GPAM, Q9HCL2); Glycerol-3-phosphate dehydrogenase [NAD(+)], cytoplasmic (GPD1, P21695); 1-acyl-sn-glycerol-3-phosphate acyltransferase alpha (AGPAT1, Q99943); Diacylglycerol O-acyltransferase 1 (DGAT1, O75907); Phosphatidate phosphatase LPIN1 (LPIN1, Q14693)

Metabolites:
Coenzyme A; DG(18:0/18:1(9Z)/0:0); Dihydroxyacetone phosphate; Glycerol 3-phosphate; Hydrogen Ion; LPA(18:0/0:0); NAD; NADH; Oleoyl-CoA; PA(18:0/18:1(9Z)); Phosphate; Stearoyl-CoA; TG(18:0/18:1(9Z)/18:3(9Z,12Z,15Z)); Water; alpha-Linolenoyl-CoA

References:
PMID 18238778, PMID 21873652, PMID 16214399, PMID 8944226, PMID 24549054, PMID 7772607, PMID 14702039, PMID 17974005

Pathway: De Novo Triacylglycerol Biosynthesis TG(18:0/18:1(9Z)/18:3(9Z,12Z,15Z)) (SMP0018480, PW019355)